Bradyrhizobium japonicum USDA 110 SEED model (ModelSEED/ProjectNotebooks): Mevalonate Branch of Isoprenoid Biosynthesis
Organism: Bradyrhizobium diazoefficiens USDA 110
9 reactions and 8 genes.

1. 1-Deoxy-D-xylulose-5-phosphate pyruvate-lyase (carboxylating) (rxn03909), EC 2.2.1.7
   Pyruvate + H+ + Glyceraldehyde3-phosphate => CO2 + 1-deoxy-D-xylulose5-phosphate  (cytosol)
   Genes: peg.2651

2. 1-Deoxy-D-xylulose-5-phosphate isomeroreductase (rxn03958), EC 1.1.1.267
   NADP + 2-C-methyl-D-erythritol4-phosphate <=> NADPH + H+ + 1-deoxy-D-xylulose5-phosphate  (cytosol)
   Genes: peg.4855

3. isopentenyl-diphosphate:NAD(P)+ oxidoreductase (rxn04113), EC 1.17.1.2
   NADPH + H+ + 1-Hydroxy-2-methyl-2-butenyl 4-diphosphate => H2O + NADP + Isopentenyldiphosphate  (cytosol)
   Genes: peg.1314 or peg.3007

4. di-trans,poly-cis-Decaprenyl-diphosphate:isopentenyl-diphosphate (rxn04308), EC 2.5.1.31
   7 Isopentenyldiphosphate + trans,trans,cis-Geranylgeranyl diphosphate => 7 PPi + Bactoprenyl diphosphate  (cytosol)
   Genes: peg.4857 or peg.852

5. Farnesyl diphosphate:Isopentenyl diphosphate farnesyl transferase (rxn03843), EC 2.5.1.-
   Isopentenyldiphosphate + Farnesyldiphosphate => PPi + trans,trans,cis-Geranylgeranyl diphosphate  (cytosol)
   Genes: peg.4857 or peg.852

6. dimethyallyl diphosphate:NADP+ oxidoreductase (rxn04996), EC 1.17.1.2
   NADPH + H+ + 1-Hydroxy-2-methyl-2-butenyl 4-diphosphate => H2O + NADP + DMAPP  (cytosol)
   Genes: peg.1314 or peg.3007

7. CTP: 2-C-Methyl-D-erythritol 4-phosphate cytidylyltransferase (rxn03907), EC 2.7.7.60
   CTP + 2-C-methyl-D-erythritol4-phosphate <=> PPi + 4--cytidine5-diphospho-2-C-methyl-D-erythritol  (cytosol)
   Genes: peg.4485

8. ATP: 4-(Cytidine 5'-diphospho)-2-C-methyl-D-erythritol (rxn03908), EC 2.7.1.148
   ATP + 4--cytidine5-diphospho-2-C-methyl-D-erythritol <=> ADP + 2-phospho-4--cytidine5-diphospho-2-C-methyl-D-erythritol  (cytosol)
   Genes: peg.2526

9. 2-Phospho-4-(cytidine 5'-diphospho)-2-C-methyl-D-erythritol (rxn03910), EC 4.6.1.12
   2-phospho-4--cytidine5-diphospho-2-C-methyl-D-erythritol <=> CMP + 2-C-methyl-D-erythritol2-4-cyclodiphosphate  (cytosol)
   Genes: peg.4485

Genes: peg.4485, peg.2651, peg.2526, peg.4857, peg.852, peg.1314, peg.3007, peg.4855